# Metabolic pathways - Octadecabacter temperatus (part 2 of 8)
KEGG pathway otm01100
Organism: Octadecabacter temperatus (Prokaryotes > Bacteria > Alphaproteobacteria > Octadecabacter)
Derived from the reference map by orthology, which does not show that the pathway is active here.

[Cobalamin biosynthesis, cobyrinate a,c-diamide => cobalamin (module M00122, complete in this genome)]
(2) Adenosyl cobyrinate a,c diamide <=> Adenosyl cobyrinate hexaamide. Adenosyl cobyrinate a,c diamide + 4 L-Glutamine + 4 ATP + 4 H2O <=> Adenosyl cobyrinate hexaamide + 4 L-Glutamate + 4 Orthophosphate + 4 ADP (R05225, EC 6.3.5.10). Catalysed by adenosylcobyric acid synthase: cobQ (OSB_08250).
(3) Adenosyl cobyrinate hexaamide <=> Adenosyl cobinamide. ATP + Adenosyl cobyrinate hexaamide + (R)-1-Aminopropan-2-ol <=> ADP + Orthophosphate + Adenosyl cobinamide (R07302, EC 6.3.1.10). Catalysed by cobalamin biosynthesis protein CobC: cobD (OSB_01860); adenosylcobinamide-phosphate synthase: OSB_01850.
(4) Adenosyl cobinamide <=> Adenosyl cobinamide phosphate. Adenosyl cobinamide + ATP <=> Adenosyl cobinamide phosphate + ADP (R05221, EC 2.7.1.156). Catalysed by adenosylcobinamide kinase / adenosylcobinamide-phosphate guanylyltransferase: cobP (OSB_05250). Alternatively: Adenosyl cobinamide + GTP <=> Adenosyl cobinamide phosphate + GDP (R06558, EC 2.7.1.156). Catalysed by adenosylcobinamide kinase / adenosylcobinamide-phosphate guanylyltransferase: cobP.
  Alternative to steps 3-4: Adenosyl cobyrinate hexaamide <=> Adenosyl cobinamide phosphate. Adenosyl cobyrinate hexaamide + D-1-Aminopropan-2-ol O-phosphate + ATP <=> Adenosyl cobinamide phosphate + ADP + Orthophosphate (R06529, EC 6.3.1.10). Catalysed by cobalamin biosynthesis protein CobC: cobD; adenosylcobinamide-phosphate synthase: OSB_01850.
(5) Adenosyl cobinamide phosphate <=> Adenosine-GDP-cobinamide. Adenosyl cobinamide phosphate + GTP <=> Adenosine-GDP-cobinamide + Diphosphate (R05222, EC 2.7.7.62). Catalysed by adenosylcobinamide kinase / adenosylcobinamide-phosphate guanylyltransferase: cobP.
(6) New starting compound: Dimethylbenzimidazole <=> N1-(5-Phospho-alpha-D-ribosyl)-5,6-dimethylbenzimidazole. Nicotinate D-ribonucleotide + Dimethylbenzimidazole <=> Nicotinate + N1-(5-Phospho-alpha-D-ribosyl)-5,6-dimethylbenzimidazole + H+ (R04148, EC 2.4.2.21). Catalysed by nicotinate-nucleotide--dimethylbenzimidazole phosphoribosyltransferase: cobU (OSB_10500).
(7) N1-(5-Phospho-alpha-D-ribosyl)-5,6-dimethylbenzimidazole <=> alpha-Ribazole. N1-(5-Phospho-alpha-D-ribosyl)-5,6-dimethylbenzimidazole + H2O <=> alpha-Ribazole + Orthophosphate (R04594, EC 3.1.3.73). Catalysed by alpha-ribazole phosphatase: pspB (OSB_05240).
(8) Adenosine-GDP-cobinamide + alpha-Ribazole <=> Cobamide coenzyme. Cobamide coenzyme + GMP <=> Adenosine-GDP-cobinamide + alpha-Ribazole (R05223, EC 2.7.8.26). Catalysed by adenosylcobinamide-GDP ribazoletransferase: cobS_1 (OSB_10490).

[C5 isoprenoid biosynthesis, non-mevalonate pathway (module M00096, complete in this genome)]
(1) D-Glyceraldehyde 3-phosphate + Pyruvate <=> 1-Deoxy-D-xylulose 5-phosphate. Pyruvate + D-Glyceraldehyde 3-phosphate <=> 1-Deoxy-D-xylulose 5-phosphate + CO2 (R05636, EC 2.2.1.7). Catalysed by 1-deoxy-D-xylulose-5-phosphate synthase: dxs (OSB_31190).
(2) 1-Deoxy-D-xylulose 5-phosphate <=> 2-C-Methyl-D-erythritol 4-phosphate. 2-C-Methyl-D-erythritol 4-phosphate + NADP+ <=> 1-Deoxy-D-xylulose 5-phosphate + NADPH + H+ (R05688, EC 1.1.1.267). Catalysed by 1-deoxy-D-xylulose-5-phosphate reductoisomerase: dxr (OSB_13880).
(3) 2-C-Methyl-D-erythritol 4-phosphate <=> 4-(Cytidine 5'-diphospho)-2-C-methyl-D-erythritol. 2-C-Methyl-D-erythritol 4-phosphate + CTP <=> 4-(Cytidine 5'-diphospho)-2-C-methyl-D-erythritol + Diphosphate (R05633, EC 2.7.7.60). Catalysed by 2-C-methyl-D-erythritol 4-phosphate cytidylyltransferase / 2-C-methyl-D-erythritol 2,4-cyclodiphosphate synthase: ispDF (OSB_14260).
(4) 4-(Cytidine 5'-diphospho)-2-C-methyl-D-erythritol <=> 2-Phospho-4-(cytidine 5'-diphospho)-2-C-methyl-D-erythritol. 4-(Cytidine 5'-diphospho)-2-C-methyl-D-erythritol + ATP <=> 2-Phospho-4-(cytidine 5'-diphospho)-2-C-methyl-D-erythritol + ADP (R05634, EC 2.7.1.148). Catalysed by 4-diphosphocytidyl-2-C-methyl-D-erythritol kinase: ispE (OSB_29310).
(5) 2-Phospho-4-(cytidine 5'-diphospho)-2-C-methyl-D-erythritol <=> 2-C-Methyl-D-erythritol 2,4-cyclodiphosphate. 2-Phospho-4-(cytidine 5'-diphospho)-2-C-methyl-D-erythritol <=> 2-C-Methyl-D-erythritol 2,4-cyclodiphosphate + CMP (R05637, EC 4.6.1.12). Catalysed by 2-C-methyl-D-erythritol 4-phosphate cytidylyltransferase / 2-C-methyl-D-erythritol 2,4-cyclodiphosphate synthase: ispDF.
(6) 2-C-Methyl-D-erythritol 2,4-cyclodiphosphate <=> 1-Hydroxy-2-methyl-2-butenyl 4-diphosphate. 2-C-Methyl-D-erythritol 2,4-cyclodiphosphate + 2 Reduced ferredoxin <=> 1-Hydroxy-2-methyl-2-butenyl 4-diphosphate + H2O + 2 Oxidized ferredoxin (R08689, EC 1.17.7.1). Catalysed by (E)-4-hydroxy-3-methylbut-2-enyl-diphosphate synthase: ispG (OSB_17280). Alternatively: 1-Hydroxy-2-methyl-2-butenyl 4-diphosphate + H2O + Oxidized flavodoxin <=> 2-C-Methyl-D-erythritol 2,4-cyclodiphosphate + Reduced flavodoxin (R10859, EC 1.17.7.3). Catalysed by (E)-4-hydroxy-3-methylbut-2-enyl-diphosphate synthase: ispG.
(7) 1-Hydroxy-2-methyl-2-butenyl 4-diphosphate <=> Isopentenyl diphosphate. 1-Hydroxy-2-methyl-2-butenyl 4-diphosphate + 2 Reduced ferredoxin + 2 H+ <=> Isopentenyl diphosphate + 2 Oxidized ferredoxin + H2O (R05884, EC 1.17.7.4). Catalysed by 4-hydroxy-3-methylbut-2-en-1-yl diphosphate reductase: ispH (OSB_02030).
(8) Isopentenyl diphosphate <=> Dimethylallyl diphosphate (R01123, EC 5.3.3.2). Catalysed by isopentenyl-diphosphate Delta-isomerase: idi (OSB_32590).

[Gluconeogenesis, oxaloacetate => fructose-6P (module M00003, complete in this genome)]
(1) Oxaloacetate <=> Phosphoenolpyruvate. ATP + Oxaloacetate <=> ADP + Phosphoenolpyruvate + CO2 (R00341, EC 4.1.1.49). Catalysed by phosphoenolpyruvate carboxykinase (ATP): pckA (OSB_02240).
(2) Phosphoenolpyruvate <=> 2-Phospho-D-glycerate. 2-Phospho-D-glycerate <=> Phosphoenolpyruvate + H2O (R00658, EC 4.2.1.11). Catalysed by enolase 1/2/3: eno (OSB_16380).
(3) 2-Phospho-D-glycerate <=> 3-Phospho-D-glycerate (R01518, EC 5.4.2.12). Catalysed by 2,3-bisphosphoglycerate-independent phosphoglycerate mutase: gpmI (OSB_00820).
(4) 3-Phospho-D-glycerate <=> 3-Phospho-D-glyceroyl phosphate. ATP + 3-Phospho-D-glycerate <=> ADP + 3-Phospho-D-glyceroyl phosphate (R01512, EC 2.7.2.3). Catalysed by phosphoglycerate kinase: pgk (OSB_19320).
(5) 3-Phospho-D-glyceroyl phosphate <=> D-Glyceraldehyde 3-phosphate. D-Glyceraldehyde 3-phosphate + Orthophosphate + NAD+ <=> 3-Phospho-D-glyceroyl phosphate + NADH + H+ (R01061, EC 1.2.1.12). Catalysed by glyceraldehyde 3-phosphate dehydrogenase (phosphorylating): gap (OSB_16900), gapA (OSB_16930).
(6) D-Glyceraldehyde 3-phosphate <=> Glycerone phosphate (R01015, EC 5.3.1.1). Catalysed by triosephosphate isomerase (TIM): tpiA (OSB_17510).
(7) Glycerone phosphate + D-Glyceraldehyde 3-phosphate <=> D-Fructose 1,6-bisphosphate. D-Fructose 1,6-bisphosphate <=> Glycerone phosphate + D-Glyceraldehyde 3-phosphate (R01068, EC 4.1.2.13). Catalysed by fructose-bisphosphate aldolase, class I: fda (OSB_19330); fructose-bisphosphate aldolase, class II: fba (OSB_26470).
(8) D-Fructose 1,6-bisphosphate <=> D-Fructose 6-phosphate. D-Fructose 1,6-bisphosphate + H2O <=> D-Fructose 6-phosphate + Orthophosphate (R00762, EC 3.1.3.11). Catalysed by fructose-1,6-bisphosphatase II / sedoheptulose-1,7-bisphosphatase: glpX (OSB_22590).

[Shikimate pathway, phosphoenolpyruvate + erythrose-4P => chorismate (module M00022, complete in this genome)]
(1) Phosphoenolpyruvate + D-Erythrose 4-phosphate <=> 2-Dehydro-3-deoxy-D-arabino-heptonate 7-phosphate. Phosphoenolpyruvate + D-Erythrose 4-phosphate + H2O <=> 2-Dehydro-3-deoxy-D-arabino-heptonate 7-phosphate + Orthophosphate (R01826, EC 2.5.1.54). Catalysed by 3-deoxy-7-phosphoheptulonate synthase: aroH (OSB_14400).
(2) 2-Dehydro-3-deoxy-D-arabino-heptonate 7-phosphate <=> 3-Dehydroquinate. 2-Dehydro-3-deoxy-D-arabino-heptonate 7-phosphate <=> 3-Dehydroquinate + Orthophosphate (R03083, EC 4.2.3.4). Catalysed by 3-dehydroquinate synthase: aroB (OSB_13740).
(3) 3-Dehydroquinate <=> 3-Dehydroshikimate. 3-Dehydroquinate <=> 3-Dehydroshikimate + H2O (R03084, EC 4.2.1.10). Catalysed by 3-dehydroquinate dehydratase II: aroQ (OSB_31150).
(4) 3-Dehydroshikimate <=> Shikimate. Shikimate + NADP+ <=> 3-Dehydroshikimate + NADPH + H+ (R02413, EC 1.1.1.25). Catalysed by shikimate dehydrogenase: aroE (OSB_32110).
(5) Shikimate <=> Shikimate 3-phosphate. ATP + Shikimate <=> ADP + Shikimate 3-phosphate (R02412, EC 2.7.1.71). Catalysed by shikimate kinase: aroK (OSB_13730).
(6) Shikimate 3-phosphate <=> 5-O-(1-Carboxyvinyl)-3-phosphoshikimate. Phosphoenolpyruvate + Shikimate 3-phosphate <=> Orthophosphate + 5-O-(1-Carboxyvinyl)-3-phosphoshikimate (R03460, EC 2.5.1.19). Catalysed by 3-phosphoshikimate 1-carboxyvinyltransferase: aroA (OSB_24510).
(7) 5-O-(1-Carboxyvinyl)-3-phosphoshikimate <=> Chorismate. 5-O-(1-Carboxyvinyl)-3-phosphoshikimate <=> Chorismate + Orthophosphate (R01714, EC 4.2.3.5). Catalysed by chorismate synthase: aroC (OSB_31050).

[NAD biosynthesis, aspartate => quinolinate => NAD (module M00115, complete in this genome)]
(1) L-Aspartate <=> Iminoaspartate. L-Aspartate + Oxygen <=> Iminoaspartate + Hydrogen peroxide (R00481, EC 1.4.3.16). Catalysed by L-aspartate oxidase: nadB_2 (OSB_18290). Alternatively: L-Aspartate + NAD+ <=> Iminoaspartate + NADH + H+ (R07410, EC 1.4.1.21, 1.4.1.29). Catalysed by aspartate dehydrogenase: nadX (OSB_07960); iminosuccinate reductase: rapL_2 (OSB_04150). Alternatively: L-Aspartate + NADP+ <=> Iminoaspartate + NADPH + H+ (R07407, EC 1.4.1.21). Catalysed by aspartate dehydrogenase: nadX.
(2) Iminoaspartate <=> Quinolinate. Quinolinate + 2 H2O + Orthophosphate <=> Iminoaspartate + Glycerone phosphate (R04292, EC 2.5.1.72). Catalysed by quinolinate synthase: nadA (OSB_18300).
(3) Quinolinate <=> Nicotinate D-ribonucleotide. Nicotinate D-ribonucleotide + Diphosphate + CO2 <=> Quinolinate + 5-Phospho-alpha-D-ribose 1-diphosphate (R03348, EC 2.4.2.19). Catalysed by nicotinate-nucleotide pyrophosphorylase (carboxylating): nadC (OSB_18280).
(4) Nicotinate D-ribonucleotide <=> Deamino-NAD+. ATP + Nicotinate D-ribonucleotide <=> Diphosphate + Deamino-NAD+ (R03005, EC 2.7.7.18). Catalysed by nicotinate-nucleotide adenylyltransferase: nadD (OSB_25700).
(5) Deamino-NAD+ <=> NAD+. ATP + Deamino-NAD+ + Ammonia <=> AMP + Diphosphate + NAD+ (R00189, EC 6.3.1.5). Catalysed by NAD+ synthase: nadE (OSB_25880).

[UDP-MurNAc biosynthesis, Fru-6P => UDP-MurNAc (module M00995, complete in this genome)]
(1) D-Fructose 6-phosphate <=> D-Glucosamine 6-phosphate. L-Glutamine + D-Fructose 6-phosphate <=> L-Glutamate + D-Glucosamine 6-phosphate (R00768, EC 2.6.1.16). Catalysed by glutamine---fructose-6-phosphate transaminase (isomerizing): nodM (OSB_20870), glmS (OSB_25470).
(2) D-Glucosamine 6-phosphate <=> alpha-D-Glucosamine 1-phosphate. alpha-D-Glucosamine 1-phosphate <=> D-Glucosamine 6-phosphate (R02060, EC 5.4.2.10). Catalysed by phosphoglucosamine mutase: glmM_1 (OSB_09730).
(3) alpha-D-Glucosamine 1-phosphate <=> N-Acetyl-alpha-D-glucosamine 1-phosphate. Acetyl-CoA + alpha-D-Glucosamine 1-phosphate <=> CoA + N-Acetyl-alpha-D-glucosamine 1-phosphate (R05332, EC 2.3.1.157). Catalysed by bifunctional UDP-N-acetylglucosamine pyrophosphorylase / glucosamine-1-phosphate N-acetyltransferase: glmU (OSB_20860).
(4) N-Acetyl-alpha-D-glucosamine 1-phosphate <=> UDP-N-acetyl-alpha-D-glucosamine. UTP + N-Acetyl-alpha-D-glucosamine 1-phosphate <=> Diphosphate + UDP-N-acetyl-alpha-D-glucosamine (R00416, EC 2.7.7.23). Catalysed by bifunctional UDP-N-acetylglucosamine pyrophosphorylase / glucosamine-1-phosphate N-acetyltransferase: glmU.
(5) UDP-N-acetyl-alpha-D-glucosamine <=> UDP-N-acetyl-3-(1-carboxyvinyl)-D-glucosamine. Phosphoenolpyruvate + UDP-N-acetyl-alpha-D-glucosamine <=> UDP-N-acetyl-3-(1-carboxyvinyl)-D-glucosamine + Orthophosphate (R00660, EC 2.5.1.7). Catalysed by UDP-N-acetylglucosamine 1-carboxyvinyltransferase: murA (OSB_03830).
(6) UDP-N-acetyl-3-(1-carboxyvinyl)-D-glucosamine <=> UDP-N-acetylmuramate. UDP-N-acetylmuramate + NAD+ <=> UDP-N-acetyl-3-(1-carboxyvinyl)-D-glucosamine + NADH + H+ (R03191, EC 1.3.1.98). Catalysed by UDP-N-acetylmuramate dehydrogenase: murB (OSB_11080). Alternatively: UDP-N-acetylmuramate + NADP+ <=> UDP-N-acetyl-3-(1-carboxyvinyl)-D-glucosamine + NADPH + H+ (R03192, EC 1.3.1.98). Catalysed by UDP-N-acetylmuramate dehydrogenase: murB.

[Tryptophan biosynthesis, chorismate => tryptophan (module M00023, complete in this genome)]
(1) Chorismate <=> Anthranilate. Chorismate + Ammonia <=> Anthranilate + Pyruvate + H2O (R00985, EC 4.1.3.27). Catalysed by anthranilate synthase component I: trpE (OSB_16520); anthranilate synthase component II: trpG (OSB_16590). Alternatively: Chorismate + L-Glutamine <=> Anthranilate + Pyruvate + L-Glutamate (R00986, EC 4.1.3.27). Catalysed by anthranilate synthase component I: trpE; anthranilate synthase component II: trpG.
(2) Anthranilate <=> N-(5-Phospho-D-ribosyl)anthranilate. N-(5-Phospho-D-ribosyl)anthranilate + Diphosphate <=> Anthranilate + 5-Phospho-alpha-D-ribose 1-diphosphate (R01073, EC 2.4.2.18). Catalysed by anthranilate phosphoribosyltransferase: trpD_2 (OSB_16600).
(3) N-(5-Phospho-D-ribosyl)anthranilate <=> 1-(2-Carboxyphenylamino)-1-deoxy-D-ribulose 5-phosphate (R03509, EC 5.3.1.24). Catalysed by phosphoribosylanthranilate isomerase: trpF (OSB_24340).
(4) 1-(2-Carboxyphenylamino)-1-deoxy-D-ribulose 5-phosphate <=> Indoleglycerol phosphate. 1-(2-Carboxyphenylamino)-1-deoxy-D-ribulose 5-phosphate <=> Indoleglycerol phosphate + CO2 + H2O (R03508, EC 4.1.1.48). Catalysed by indole-3-glycerol phosphate synthase: trpC (OSB_16620).
(5) Indoleglycerol phosphate <=> L-Tryptophan. L-Serine + Indoleglycerol phosphate <=> L-Tryptophan + D-Glyceraldehyde 3-phosphate + H2O (R02722, EC 4.2.1.20). Catalysed by tryptophan synthase alpha chain: trpA (OSB_24240); tryptophan synthase beta chain: trpB (OSB_24330).

[Ornithine biosynthesis, glutamate => ornithine (module M00028, complete in this genome)]
(1) L-Glutamate <=> N-Acetyl-L-glutamate. Acetyl-CoA + L-Glutamate <=> CoA + N-Acetyl-L-glutamate (R00259, EC 2.3.1.1). Catalysed by glutamate N-acetyltransferase / amino-acid N-acetyltransferase: argJ (OSB_31620); N-acetylglutamate synthase: OSB_01350.
(2) N-Acetyl-L-glutamate <=> N-Acetyl-L-glutamate 5-phosphate. ATP + N-Acetyl-L-glutamate <=> ADP + N-Acetyl-L-glutamate 5-phosphate (R02649, EC 2.7.2.8). Catalysed by acetylglutamate kinase: argB (OSB_03180).
(3) N-Acetyl-L-glutamate 5-phosphate <=> N-Acetyl-L-glutamate 5-semialdehyde. N-Acetyl-L-glutamate 5-semialdehyde + Orthophosphate + NADP+ <=> N-Acetyl-L-glutamate 5-phosphate + NADPH + H+ (R03443, EC 1.2.1.38). Catalysed by N-acetyl-gamma-glutamyl-phosphate reductase: argC (OSB_16760).
(4) N-Acetyl-L-glutamate 5-semialdehyde <=> N-Acetylornithine. N-Acetylornithine + 2-Oxoglutarate <=> N-Acetyl-L-glutamate 5-semialdehyde + L-Glutamate (R02283, EC 2.6.1.11). Catalysed by acetylornithine/N-succinyldiaminopimelate aminotransferase: argD.
(5) N-Acetylornithine <=> L-Ornithine. N-Acetylornithine + H2O <=> Acetate + L-Ornithine (R00669, EC 3.5.1.16). Catalysed by acetylornithine deacetylase: argE_1 (OSB_11590), argE_2 (OSB_15660), argE_3 (OSB_17090). Alternatively: N-Acetylornithine + L-Glutamate <=> L-Ornithine + N-Acetyl-L-glutamate (R02282, EC 2.3.1.35). Catalysed by glutamate N-acetyltransferase / amino-acid N-acetyltransferase: argJ.

[Pyrimidine degradation, uracil => beta-alanine, thymine => 3-aminoisobutanoate (module M00046, complete in this genome)]
(1) Uracil <=> 5,6-Dihydrouracil. 5,6-Dihydrouracil + NAD+ <=> Uracil + NADH + H+ (R00977, EC 1.3.1.1). Catalysed by dihydropyrimidine dehydrogenase (NAD+) subunit PreT: gltD_1 (OSB_04410); dihydropyrimidine dehydrogenase (NAD+) subunit PreA: preA (OSB_04390).
(2) 5,6-Dihydrouracil <=> 3-Ureidopropionate. 5,6-Dihydrouracil + H2O <=> 3-Ureidopropionate (R02269, EC 3.5.2.2). Catalysed by dihydropyrimidinase: dht (OSB_04360).
(3) 3-Ureidopropionate <=> beta-Alanine. 3-Ureidopropionate + H2O <=> beta-Alanine + CO2 + Ammonia (R00905, EC 3.5.1.6). Catalysed by beta-ureidopropionase / N-carbamoyl-L-amino-acid hydrolase: amaB (OSB_04370).
(4) New starting compound: Thymine <=> (R)-5,6-Dihydrothymine. (R)-5,6-Dihydrothymine + NAD+ <=> Thymine + NADH + H+ (R11026, EC 1.3.1.1). Catalysed by dihydropyrimidine dehydrogenase (NAD+) subunit PreT: gltD_1; dihydropyrimidine dehydrogenase (NAD+) subunit PreA: preA.
(5) (R)-5,6-Dihydrothymine <=> (R)-3-Ureidoisobutyrate. (R)-5,6-Dihydrothymine + H2O <=> (R)-3-Ureidoisobutyrate (R03055, EC 3.5.2.2). Catalysed by dihydropyrimidinase: dht.
(6) (R)-3-Ureidoisobutyrate <=> (R)-3-Amino-2-methylpropanoate. (R)-3-Ureidoisobutyrate + H2O <=> (R)-3-Amino-2-methylpropanoate + CO2 + Ammonia (R04666, EC 3.5.1.6). Catalysed by beta-ureidopropionase / N-carbamoyl-L-amino-acid hydrolase: amaB.

[Adenine ribonucleotide degradation, AMP => Urate (module M00958, complete in this genome)]
(1) AMP <=> IMP. Reaction R00181. No gene is listed for this step.
(2) IMP <=> Inosine. IMP + H2O <=> Inosine + Orthophosphate (R01126, EC 3.1.3.5). Catalysed by 5'/3'-nucleotidase: surE (OSB_20330); 5'-nucleotidase / UDP-sugar diphosphatase: yfkN_2 (OSB_22640).
(3) From the substrate of step 1: AMP <=> Adenosine. AMP + H2O <=> Adenosine + Orthophosphate (R00183, EC 3.1.3.5). Catalysed by 5'/3'-nucleotidase: surE; 5'-nucleotidase / UDP-sugar diphosphatase: yfkN_2.
(4) Adenosine <=> Inosine. Adenosine + H2O <=> Inosine + Ammonia (R01560, EC 3.5.4.4). Catalysed by adenosine deaminase: OSB_22950; purine-nucleoside/S-methyl-5'-thioadenosine phosphorylase / adenosine deaminase: yfiH (OSB_06830).
(5) Inosine <=> Hypoxanthine. Inosine + Orthophosphate <=> Hypoxanthine + alpha-D-Ribose 1-phosphate (R01863, EC 2.4.2.1). Catalysed by purine-nucleoside phosphorylase: punA (OSB_04980); purine-nucleoside phosphorylase: deoD (OSB_04870); purine-nucleoside/S-methyl-5'-thioadenosine phosphorylase / adenosine deaminase: yfiH.
(6) Hypoxanthine <=> Xanthine. Hypoxanthine + NAD+ + H2O <=> Xanthine + NADH + H+ (R01768, EC 1.17.1.4). Catalysed by xanthine dehydrogenase small subunit: cdhC (OSB_05480); xanthine dehydrogenase large subunit: xdhA (OSB_05470).
(7) Xanthine <=> Urate. Xanthine + NAD+ + H2O <=> Urate + NADH + H+ (R02103, EC 1.17.1.4). Catalysed by xanthine dehydrogenase small subunit: cdhC; xanthine dehydrogenase large subunit: xdhA.

[Guanine ribonucleotide biosynthesis, IMP => GDP,GTP (module M00050, complete in this genome)]
(1) IMP <=> Xanthosine 5'-phosphate. IMP + NAD+ + H2O <=> Xanthosine 5'-phosphate + NADH + H+ (R01130, EC 1.1.1.205). Catalysed by IMP dehydrogenase: guaB (OSB_16030).
(2) Xanthosine 5'-phosphate <=> GMP. ATP + Xanthosine 5'-phosphate + Ammonia <=> AMP + Diphosphate + GMP (R01230, EC 6.3.5.2). Catalysed by GMP synthase (glutamine-hydrolysing): guaA_2 (OSB_14110). Alternatively: ATP + Xanthosine 5'-phosphate + L-Glutamine + H2O <=> AMP + Diphosphate + GMP + L-Glutamate (R01231, EC 6.3.5.2). Catalysed by GMP synthase (glutamine-hydrolysing): guaA_2.
(3) GMP <=> GDP. ATP + GMP <=> ADP + GDP (R00332, EC 2.7.4.8). Catalysed by guanylate kinase: gmk (OSB_14430).
(4) GDP <=> GTP. ATP + GDP <=> ADP + GTP (R00330, EC 2.7.4.6). Catalysed by nucleoside-diphosphate kinase: ndk (OSB_18350).

[Pyrimidine ribonucleotide biosynthesis, UMP => UDP/UTP,CDP/CTP (module M00052, complete in this genome)]
(1) UMP <=> UDP. ATP + UMP <=> ADP + UDP (R00158, EC 2.7.4.22). Catalysed by uridylate kinase: pyrH (OSB_13830).
(2) UDP <=> UTP. ATP + UDP <=> ADP + UTP (R00156, EC 2.7.4.6). Catalysed by nucleoside-diphosphate kinase: ndk.
(3) UTP <=> CTP. ATP + UTP + Ammonia <=> ADP + Orthophosphate + CTP (R00571, EC 6.3.4.2). Catalysed by CTP synthase: pyrG (OSB_10270). Alternatively: ATP + UTP + L-Glutamine + H2O <=> ADP + Orthophosphate + CTP + L-Glutamate (R00573, EC 6.3.4.2). Catalysed by CTP synthase: pyrG.
(4) CTP <=> CDP. ATP + CDP <=> ADP + CTP (R00570, EC 2.7.4.6). Catalysed by nucleoside-diphosphate kinase: ndk.

[Glucuronate degradation, glucuronate => pyruvate + glyceraldehyde-3P (module M00061, complete in this genome)]
(1) D-Glucuronate <=> D-Fructuronate (R01482, EC 5.3.1.12). Catalysed by glucuronate isomerase: uxaC_1 (OSB_21300).
(2) D-Fructuronate <=> D-Mannonate. D-Mannonate + NAD+ <=> D-Fructuronate + NADH + H+ (R02454, EC 1.1.1.57). Catalysed by fructuronate reductase: por (OSB_25580).
(3) D-Mannonate <=> 2-Dehydro-3-deoxy-D-gluconate. D-Mannonate <=> 2-Dehydro-3-deoxy-D-gluconate + H2O (R05606, EC 4.2.1.8). Catalysed by mannonate dehydratase: uxuA (OSB_21290).
(4) 2-Dehydro-3-deoxy-D-gluconate <=> 2-Dehydro-3-deoxy-6-phospho-D-gluconate. ATP + 2-Dehydro-3-deoxy-D-gluconate <=> ADP + 2-Dehydro-3-deoxy-6-phospho-D-gluconate (R01541, EC 2.7.1.45). Catalysed by 2-dehydro-3-deoxygluconokinase: kdgK_2 (OSB_21280).
(5) 2-Dehydro-3-deoxy-6-phospho-D-gluconate <=> Pyruvate + D-Glyceraldehyde 3-phosphate. 2-Dehydro-3-deoxy-6-phospho-D-gluconate <=> D-Glyceraldehyde 3-phosphate + Pyruvate (R05605, EC 4.1.2.14). Catalysed by 2-dehydro-3-deoxyphosphogluconate aldolase / (4S)-4-hydroxy-2-oxoglutarate aldolase: eda (OSB_18980).

[Coenzyme A biosynthesis, pantothenate => CoA (module M00120, complete in this genome)]
(1) Pantothenate <=> D-4'-Phosphopantothenate. ATP + Pantothenate <=> ADP + D-4'-Phosphopantothenate (R03018, EC 2.7.1.33). Catalysed by type III pantothenate kinase: coaX (OSB_20500).
(2) D-4'-Phosphopantothenate <=> (R)-4'-Phosphopantothenoyl-L-cysteine. CTP + D-4'-Phosphopantothenate + L-Cysteine <=> CMP + Diphosphate + (R)-4'-Phosphopantothenoyl-L-cysteine (R04231, EC 6.3.2.5). Catalysed by phosphopantothenoylcysteine decarboxylase / phosphopantothenate---cysteine ligase: coaBC (OSB_05260).
(3) (R)-4'-Phosphopantothenoyl-L-cysteine <=> Pantetheine 4'-phosphate. (R)-4'-Phosphopantothenoyl-L-cysteine <=> Pantetheine 4'-phosphate + CO2 (R03269, EC 4.1.1.36). Catalysed by phosphopantothenoylcysteine decarboxylase / phosphopantothenate---cysteine ligase: coaBC.
(4) Pantetheine 4'-phosphate <=> Dephospho-CoA. ATP + Pantetheine 4'-phosphate <=> Diphosphate + Dephospho-CoA (R03035, EC 2.7.7.3). Catalysed by pantetheine-phosphate adenylyltransferase: coaD (OSB_16960).
(5) Dephospho-CoA <=> CoA. ATP + Dephospho-CoA <=> ADP + CoA (R00130, EC 2.7.1.24). Catalysed by dephospho-CoA kinase: coaE (OSB_32120).

[Galactonate degradation, De Ley-Doudoroff pathway, galactonate => glycerate-3P (module M00552, complete in this genome)]
(1) D-Galactonate <=> 2-Dehydro-3-deoxy-D-galactonate. D-Galactonate <=> 2-Dehydro-3-deoxy-D-galactonate + H2O (R03033, EC 4.2.1.6). Catalysed by galactonate dehydratase: dgoD (OSB_24820).
(2) 2-Dehydro-3-deoxy-D-galactonate <=> 2-Dehydro-3-deoxy-6-phospho-D-galactonate. ATP + 2-Dehydro-3-deoxy-D-galactonate <=> ADP + 2-Dehydro-3-deoxy-6-phospho-D-galactonate (R03387, EC 2.7.1.58). Catalysed by 2-dehydro-3-deoxygalactonokinase: OSB_28070.
(3) 2-Dehydro-3-deoxy-6-phospho-D-galactonate <=> D-Glyceraldehyde 3-phosphate. 2-Dehydro-3-deoxy-6-phospho-D-galactonate <=> Pyruvate + D-Glyceraldehyde 3-phosphate (R01064, EC 4.1.2.21). Catalysed by 2-dehydro-3-deoxyphosphogalactonate aldolase: dgoA (OSB_28080).
(4) D-Glyceraldehyde 3-phosphate <=> 3-Phospho-D-glyceroyl phosphate. Reaction R01061 (gap, gapA), as in step 5 of module M00003.
(5) 3-Phospho-D-glyceroyl phosphate <=> 3-Phospho-D-glycerate. Reaction R01512 (pgk), as in step 4 of module M00003.

[Molybdenum cofactor biosynthesis, GTP => molybdenum cofactor (module M00880, complete in this genome)]
(1) GTP <=> (8S)-3',8-Cyclo-7,8-dihydroguanosine 5'-triphosphate. GTP + S-Adenosyl-L-methionine + Reduced acceptor <=> (8S)-3',8-Cyclo-7,8-dihydroguanosine 5'-triphosphate + 5'-Deoxyadenosine + L-Methionine + Acceptor (R09394, EC 4.1.99.22). Catalysed by GTP 3',8-cyclase: moaA (OSB_11630).
(2) (8S)-3',8-Cyclo-7,8-dihydroguanosine 5'-triphosphate <=> Precursor Z. (8S)-3',8-Cyclo-7,8-dihydroguanosine 5'-triphosphate + H2O <=> Precursor Z + Diphosphate (R11372, EC 4.6.1.17). Catalysed by cyclic pyranopterin monophosphate synthase: moaC (OSB_16630).
(3) Precursor Z <=> Molybdopterin. Precursor Z + 2 Thiocarboxy-[sulfur-carrier protein] <=> Molybdopterin + 2 Sulfur-carrier protein (R09395, EC 2.8.1.12). Catalysed by molybdopterin synthase catalytic subunit: moaE (OSB_29420).
(4) Molybdopterin <=> Adenylated molybdopterin. ATP + Molybdopterin <=> Diphosphate + Adenylated molybdopterin (R09726, EC 2.7.7.75). Catalysed by molybdopterin adenylyltransferase: moaB (OSB_29080).
(5) Adenylated molybdopterin <=> Molybdoenzyme molybdenum cofactor. Adenylated molybdopterin + Molybdate <=> Molybdoenzyme molybdenum cofactor + AMP + H2O (R09735, EC 2.10.1.1). Catalysed by molybdopterin molybdotransferase: moeA (OSB_16640).

[Adenine ribonucleotide biosynthesis, IMP => ADP,ATP (module M00049, complete in this genome)]
(1) IMP <=> N6-(1,2-Dicarboxyethyl)-AMP. GTP + IMP + L-Aspartate <=> GDP + Orthophosphate + N6-(1,2-Dicarboxyethyl)-AMP (R01135, EC 6.3.4.4). Catalysed by adenylosuccinate synthase: purA (OSB_10310).
(2) N6-(1,2-Dicarboxyethyl)-AMP <=> AMP. N6-(1,2-Dicarboxyethyl)-AMP <=> Fumarate + AMP (R01083, EC 4.3.2.2). Catalysed by adenylosuccinate lyase: purB.
(3) AMP <=> ADP. ATP + AMP <=> 2 ADP (R00127, EC 2.7.4.3). Catalysed by adenylate kinase: adk (OSB_03030).
(4) ADP <=> ATP. ATP + NDP <=> ADP + Nucleoside triphosphate (R00331, EC 2.7.4.6). Catalysed by nucleoside-diphosphate kinase: ndk.

[C1-unit interconversion, prokaryotes (module M00140, complete in this genome)]
(1) Tetrahydrofolate <=> 5,10-Methylenetetrahydrofolate. 5,10-Methylenetetrahydrofolate + Glycine + H2O <=> Tetrahydrofolate + L-Serine (R00945, EC 2.1.2.1). Catalysed by glycine hydroxymethyltransferase: glyA1 (OSB_23070), OSB_33080.
(2) 5,10-Methylenetetrahydrofolate <=> 5,10-Methenyltetrahydrofolate. 5,10-Methylenetetrahydrofolate + NADP+ <=> 5,10-Methenyltetrahydrofolate + NADPH (R01220, EC 1.5.1.5). Catalysed by methylenetetrahydrofolate dehydrogenase (NADP+) / methenyltetrahydrofolate cyclohydrolase: folD (OSB_07210).
(3) 5,10-Methenyltetrahydrofolate <=> 10-Formyltetrahydrofolate. 5,10-Methenyltetrahydrofolate + H2O <=> 10-Formyltetrahydrofolate + H+ (R01655, EC 3.5.4.9). Catalysed by methylenetetrahydrofolate dehydrogenase (NADP+) / methenyltetrahydrofolate cyclohydrolase: folD.
(4) 10-Formyltetrahydrofolate <=> Tetrahydrofolate. Tetrahydrofolate + Formate + ATP <=> ADP + Orthophosphate + 10-Formyltetrahydrofolate (R00943, EC 6.3.4.3). Catalysed by formate--tetrahydrofolate ligase: fhs (OSB_07200).

[Leucine biosynthesis, 2-oxoisovalerate => 2-oxoisocaproate (module M00432, complete in this genome)]
(1) 3-Methyl-2-oxobutanoic acid + Acetyl-CoA <=> alpha-Isopropylmalate. alpha-Isopropylmalate + CoA <=> Acetyl-CoA + 3-Methyl-2-oxobutanoic acid + H2O (R01213, EC 2.3.3.13). Catalysed by 2-isopropylmalate synthase: leuA_2 (OSB_16220), leuA_3 (OSB_25930).
(2) alpha-Isopropylmalate => (2R,3S)-3-Isopropylmalate. alpha-Isopropylmalate <=> 2-Isopropylmaleate + H2O (R03968, EC 4.2.1.33). Catalysed by 3-isopropylmalate/(R)-2-methylmalate dehydratase large subunit: leuC (OSB_00860); 3-isopropylmalate/(R)-2-methylmalate dehydratase small subunit: leuD (OSB_00880). Then: (2R,3S)-3-Isopropylmalate <=> 2-Isopropylmaleate + H2O (R04001, EC 4.2.1.33). Catalysed by 3-isopropylmalate/(R)-2-methylmalate dehydratase large subunit: leuC; 3-isopropylmalate/(R)-2-methylmalate dehydratase small subunit: leuD.
(3) (2R,3S)-3-Isopropylmalate <=> 4-Methyl-2-oxopentanoate. (2R,3S)-3-Isopropylmalate + NAD+ <=> (2S)-2-Isopropyl-3-oxosuccinate + NADH + H+ (R04426, EC 1.1.1.85). Catalysed by 3-isopropylmalate dehydrogenase: leuB (OSB_00930). Then: 4-Methyl-2-oxopentanoate + CO2 <=> (2S)-2-Isopropyl-3-oxosuccinate (R01652). Non-enzymatic.

[Fatty acid biosynthesis, initiation (module M00082, complete in this genome)]
(1) Acetyl-CoA <=> Malonyl-CoA. ATP + Acetyl-CoA + HCO3- <=> ADP + Orthophosphate + Malonyl-CoA (R00742, EC 6.4.1.2). Catalysed by acetyl-CoA carboxylase, biotin carboxylase subunit: accC (OSB_11780); acetyl-CoA carboxylase carboxyl transferase subunit alpha: accA_1 (OSB_06050), accA_2 (OSB_28810); acetyl-CoA carboxylase carboxyl transferase subunit beta: accD (OSB_01230); acetyl-CoA carboxylase biotin carboxyl carrier protein: accB (OSB_11790).
(2) Malonyl-CoA <=> Malonyl-[acyl-carrier protein]. Malonyl-CoA + Acyl-carrier protein <=> CoA + Malonyl-[acyl-carrier protein] (R01626, EC 2.3.1.39). Catalysed by [acyl-carrier-protein] S-malonyltransferase: fabD (OSB_19630).
(3) From the substrate of step 1: Acetyl-CoA <=> Acetyl-[acyl-carrier protein]. Reaction R01624. No gene is listed for this step.
(4) Acetyl-[acyl-carrier protein] + Malonyl-[acyl-carrier protein] <=> Acetoacetyl-[acp]. Reaction R04355 (fabB, fabF_2), as in step 1 of module M00083.
  Alternative to steps 3-4: Acetyl-CoA + Malonyl-[acyl-carrier protein] <=> Acetoacetyl-[acp]. Acetyl-CoA + Malonyl-[acyl-carrier protein] <=> Acetoacetyl-[acp] + CoA + CO2 (R10707, EC 2.3.1.180). Catalysed by 3-oxoacyl-[acyl-carrier-protein] synthase III: fabH_1 (OSB_18630).

[dTDP-L-Rha biosynthesis, Glc-1P => dTDP-L-Rha (module M00793, complete in this genome)]
(1) D-Glucose 1-phosphate <=> dTDP-glucose. dTTP + D-Glucose 1-phosphate <=> Diphosphate + dTDP-glucose (R02328, EC 2.7.7.24). Catalysed by glucose-1-phosphate thymidylyltransferase: rmlA1 (OSB_21080), rmlA (OSB_33360).
(2) dTDP-glucose <=> dTDP-4-oxo-6-deoxy-D-glucose. dTDP-glucose <=> dTDP-4-oxo-6-deoxy-D-glucose + H2O (R06513, EC 4.2.1.46). Catalysed by dTDP-glucose 4,6-dehydratase: rffG_1 (OSB_21130), rffG_2 (OSB_33340).
